Pathway: Degradation of aromatic compounds - Nocardia cyriacigeorgica
KEGG pathway ncy01220
Organism: Nocardia cyriacigeorgica (Prokaryotes > Bacteria > Actinomycetota > Nocardia)
The steps and any description are KEGG's general ones. This genome's genes are matched to them by orthology.
Class: Pathway map

Microorganisms are known to be capable of degrading diverse chemical substances including man-made chemicals in the environment that are mostly aromatic compounds. This diagram illustrates combination patterns of reaction modules for biodegradation of aromatic compounds, consisting of three main types of ring dihydroxylation modules, followed by meta- or ortho-cleavage modules, together with an optional preprocessing module for converting methyl group to carboxyl group on the aromatic ring.

Reactions:
  2-Hydroxy-2,4-pentadienoate => 4-Hydroxy-2-oxopentanoate. 2-Hydroxy-2,4-pentadienoate + H2O <=> 4-Hydroxy-2-oxopentanoate (R02601, EC 4.2.1.80). Catalysed by 2-keto-4-pentenoate hydratase: mhpD (NOCYR_0493).
  4-Hydroxy-2-oxopentanoate => Pyruvate + Acetaldehyde. Acetaldehyde + Pyruvate <=> 4-Hydroxy-2-oxopentanoate (R00750, EC 4.1.3.39). Catalysed by 4-hydroxy 2-oxovalerate aldolase: mhpE (NOCYR_0495).
  Acetaldehyde => Acetyl-CoA. Acetaldehyde + CoA + NAD+ <=> Acetyl-CoA + NADH + H+ (R00228, EC 1.2.1.10). Catalysed by acetaldehyde dehydrogenase: mhpF (NOCYR_0494).
  trans-Cinnamate => cis-3-(3-Carboxyethenyl)-3,5-cyclohexadiene-1,2-diol. trans-Cinnamate + Oxygen + NADH + H+ <=> cis-3-(3-Carboxyethenyl)-3,5-cyclohexadiene-1,2-diol + NAD+ (R06783, EC 1.14.12.19). Catalysed by 3-phenylpropionate/trans-cinnamate dioxygenase ferredoxin reductase component: NOCYR_1335, camA (NOCYR_1540), NOCYR_2728.
  4-Methylbenzyl alcohol => p-Tolualdehyde. 4-Methylbenzyl alcohol + NAD+ <=> p-Tolualdehyde + NADH + H+ (R05282, EC 1.1.1.90). Catalysed by aryl-alcohol dehydrogenase: adhB (NOCYR_3305).
  2-Methylbenzyl alcohol => 2-Methylbenzaldehyde. 2-Methylbenzyl alcohol + NAD+ <=> 2-Methylbenzaldehyde + NADH + H+ (R05348, EC 1.1.1.90). Catalysed by aryl-alcohol dehydrogenase: adhB.
  3-Methylbenzyl alcohol => 3-Methylbenzaldehyde. 3-Methylbenzyl alcohol + NAD+ <=> 3-Methylbenzaldehyde + NADH + H+ (R05347, EC 1.1.1.90). Catalysed by aryl-alcohol dehydrogenase: adhB.
  2-Oxo-2,3-dihydrofuran-5-acetate => 3-Oxoadipate. 2-Oxo-2,3-dihydrofuran-5-acetate + H2O <=> 3-Oxoadipate (R02991, EC 3.1.1.24). Catalysed by 3-oxoadipate enol-lactonase: NOCYR_0950.
  Benzyl alcohol => Benzaldehyde. Benzyl alcohol + NAD+ <=> Benzaldehyde + NADH + H+ (R01763, EC 1.1.1.90). Catalysed by aryl-alcohol dehydrogenase: adhB.
  2-Carboxy-2,5-dihydro-5-oxofuran-2-acetate => 2-Oxo-2,3-dihydrofuran-5-acetate. 2-Carboxy-2,5-dihydro-5-oxofuran-2-acetate <=> 2-Oxo-2,3-dihydrofuran-5-acetate + CO2 (R03470, EC 4.1.1.44). Catalysed by 4-carboxymuconolactone decarboxylase: NOCYR_4392.
  epsilon-Caprolactone => 6-Hydroxyhexanoic acid. epsilon-Caprolactone + H2O <=> 6-Hydroxyhexanoic acid (R03751, EC 3.1.1.17, 3.1.1.83). Catalysed by gluconolactonase: NOCYR_4197; epsilon-lactone hydrolase: NOCYR_1901, NOCYR_4442.
  3,4-Dihydroxy-9,10-secoandrosta-1,3,5(10)-triene-9,17-dione => 3-Hydroxy-5,9,17-trioxo-4,5:9,10-disecoandrosta-1(10),2-dien-4-oate. 3,4-Dihydroxy-9,10-secoandrosta-1,3,5(10)-triene-9,17-dione + Oxygen <=> 3-Hydroxy-5,9,17-trioxo-4,5:9,10-disecoandrosta-1(10),2-dien-4-oate (R04597, EC 1.13.11.25). Catalysed by 3,4-dihydroxy-9,10-secoandrosta-1,3,5(10)-triene-9,17-dione 4,5-dioxygenase: NOCYR_0501, bphC (NOCYR_2418).
  3-Hydroxy-5,9,17-trioxo-4,5:9,10-disecoandrosta-1(10),2-dien-4-oate => 3-[(3aS,4S,7aS)-7a-Methyl-1,5-dioxo-octahydro-1H-inden-4-yl]propanoate. 3-Hydroxy-5,9,17-trioxo-4,5:9,10-disecoandrosta-1(10),2-dien-4-oate + H2O <=> 3-[(3aS,4S,7aS)-7a-Methyl-1,5-dioxo-octahydro-1H-inden-4-yl]propanoate + (2Z,4Z)-2-Hydroxyhexa-2,4-dienoate (R09883, EC 3.7.1.17). Catalysed by 4,5:9,10-diseco-3-hydroxy-5,9,17-trioxoandrosta-1(10),2-diene-4-oate hydrolase: NOCYR_0502.
  (4R,7R)-4-Isopropenyl-7-methyl-2-oxo-oxepanone => (3R)-6-Hydroxy-3-isopropenyl-heptanoate. (4R,7R)-4-Isopropenyl-7-methyl-2-oxo-oxepanone + H2O <=> (3R)-6-Hydroxy-3-isopropenyl-heptanoate (R06390, EC 3.1.1.83). Catalysed by epsilon-lactone hydrolase: NOCYR_1901, NOCYR_4442.
  Phenylpropanoate => cis-3-(Carboxy-ethyl)-3,5-cyclo-hexadiene-1,2-diol. Phenylpropanoate + Oxygen + NADH + H+ <=> cis-3-(Carboxy-ethyl)-3,5-cyclo-hexadiene-1,2-diol + NAD+ (R06782, EC 1.14.12.19). Catalysed by 3-phenylpropionate/trans-cinnamate dioxygenase ferredoxin reductase component: NOCYR_1335, camA, NOCYR_2728.
  1-Hydroxymethylnaphthalene => 1-Naphthaldehyde. 1-Hydroxymethylnaphthalene + NAD+ <=> 1-Naphthaldehyde + NADH + H+ (R06917, EC 1.1.1.1). Catalysed by S-(hydroxymethyl)glutathione dehydrogenase / alcohol dehydrogenase: adhB (NOCYR_1654), NOCYR_3015; alcohol dehydrogenase, propanol-preferring: NOCYR_2743, NOCYR_2925.
  (2-Naphthyl)methanol => 2-Naphthaldehyde. (2-Naphthyl)methanol + NAD+ <=> 2-Naphthaldehyde + NADH + H+ (R06927, EC 1.1.1.1). Catalysed by S-(hydroxymethyl)glutathione dehydrogenase / alcohol dehydrogenase: adhB, NOCYR_3015; alcohol dehydrogenase, propanol-preferring: NOCYR_2743, NOCYR_2925.
